A KEGG organism pathway
Organism: Serratia sp. FGI94 (Prokaryotes > Bacteria > Enterobacteria > Serratia)
The steps and any description are KEGG's general ones. This genome's genes are matched to them by orthology.

Reactions
* 1-Hydroxymethylnaphthalene => 1-Naphthaldehyde. 1-Hydroxymethylnaphthalene + NAD+ <=> 1-Naphthaldehyde + NADH + H+ (R06917, EC 1.1.1.1). Catalysed by S-(hydroxymethyl)glutathione dehydrogenase / alcohol dehydrogenase: D781_1465; acetaldehyde dehydrogenase / alcohol dehydrogenase: D781_2447; alcohol dehydrogenase, propanol-preferring: D781_4205; alcohol dehydrogenase: D781_3394.
* (2-Naphthyl)methanol => 2-Naphthaldehyde. (2-Naphthyl)methanol + NAD+ <=> 2-Naphthaldehyde + NADH + H+ (R06927, EC 1.1.1.1). Catalysed by S-(hydroxymethyl)glutathione dehydrogenase / alcohol dehydrogenase: D781_1465; acetaldehyde dehydrogenase / alcohol dehydrogenase: D781_2447; alcohol dehydrogenase, propanol-preferring: D781_4205; alcohol dehydrogenase: D781_3394.

This pathway is Naphthalene degradation - Serratia sp. FGI94.
KEGG pathway smaf00626
Class: Metabolism > Xenobiotics biodegradation and metabolism
